One subsystem of AGORA2 Enterococcus faecalis TX0645, a genome-scale metabolic model of Enterococcus faecalis TX0645, version 2.01: 12 reactions and 14 genes.

reaction | equation | compartment | EC | gene rule | PMID
acyl-carrier protein synthase | apoprotein + CoA -> acyl carrier protein + H+ + adenosine 3,5-bismonophosphate(4-) | cytosol | 2.7.8.7 | HMPREF9513_RS06640 or (WP_002409288.1 or HMPREF9513_RS05755) | -
ATP:Pantothenate 4-Phosphotransferase | ATP + pantetheine <-> ADP + H+ + Pantetheine 4-phosphate | cytosol | 2.7.1.33 | 749510.3.2548_7.peg | -
Phosphopantetheine Adenylyltransferase (Ec 2.7.7.3) | ATP + H+ + Pantetheine 4-phosphate -> Dephospho-CoA + Diphosphate | cytosol | - | 749510.3.1675_15.peg | -
Dephospho Coenzyme A Kinase | ATP + Dephospho-CoA -> ADP + CoA + H+ | cytosol | 2.7.1.24 | 749510.3.508_12.peg | -
2 dehydropantoate formaldehyde lyase 3 methyl 2 oxobutanoate forming | 2-Dehydropantoate <-> 3-methyl-2-oxobutanoate + formaldehyde | cytosol | - | HMPREF9513_RS08960 | -
3-methyl-2-oxobutanoate hydroxymethyltransferase | 3-methyl-2-oxobutanoate + H2O + 5,10-Methylenetetrahydrofolate -> 2-Dehydropantoate + 5,6,7,8-Tetrahydrofolate | cytosol | 2.1.2.11 | 749510.3.959.peg | -
2-dehydropantoate 2-reductase | 2-Dehydropantoate + H+ + NADPH -> NADP+ + (R)-Pantoate | cytosol | 1.1.1.169 | 749510.3.1681.peg or 749510.3.2796.peg | -
pantothenate synthase | beta-alanine + ATP + (R)-Pantoate -> AMP + H+ + (R)-Pantothenate + Diphosphate | cytosol | 6.3.2.1 | 749510.3.958.peg | -
Pantothenate Kinase | ATP + (R)-Pantothenate -> D-4-Phosphopantothenate + ADP + H+ | cytosol | 2.7.1.33 | 749510.3.2548_7.peg | -
Phosphopantothenate-Cysteine Ligase | D-4-Phosphopantothenate + ATP + L-cysteine -> N-((R)-4-Phosphopantothenoyl)-L-cysteine + AMP + H+ + Diphosphate | cytosol | 6.3.2.-, 6.3.2.5 | HMPREF9513_RS09925 | -
Phosphopantothenoylcysteine Decarboxylase | N-((R)-4-Phosphopantothenoyl)-L-cysteine + H+ -> CO2 + Pantetheine 4-phosphate | cytosol | 4.1.1.36 | 749510.3.1173.peg | -
(R)-4-Phosphopantothenate:L-Cysteine Ligase Ec:6.3.2.5 | D-4-Phosphopantothenate + CTP + L-cysteine -> N-((R)-4-Phosphopantothenoyl)-L-cysteine + CMP + H+ + Diphosphate | cytosol | 6.3.2.5 | 749510.3.1172.peg | -

Genes: HMPREF9513_RS08960, HMPREF9513_RS06640, WP_002409288.1, HMPREF9513_RS05755, 749510.3.508_12.peg, 749510.3.1681.peg, 749510.3.2796.peg, 749510.3.959.peg, 749510.3.958.peg, 749510.3.2548_7.peg, 749510.3.1173.peg, HMPREF9513_RS09925, 749510.3.1675_15.peg, 749510.3.1172.peg

Subsystem: CoA synthesis